One subsystem of 28090.0 (lanl/friendlyNets), a genome-scale metabolic model of Acinetobacter lwoffii: 10 reactions and 7 genes.
The model file names no subsystems; reactions are grouped by the subsystem or pathway that their identifiers have in BiGG, VMH, KEGG or MetaCyc, so a group may be only a fragment of its pathway.

- D-Ribulose5-phosphate -> Formate + 3-4-dihydroxy-2-butanone4-phosphate + H+ in the cytosol. D-ribulose 5-phosphate formate-lyase (L-3,4-dihydroxybutan-2-one 4-phosphate-forming) (EC 4.1.99.12), encoded by QKU20301.1.
- 4--1-D-Ribitylamino-5-aminouracil + 3-4-dihydroxy-2-butanone4-phosphate -> 6-7-Dimethyl-8--1-D-ribityllumazine + 2 H2O + Phosphate + H+ in the cytosol. 5-amino-6-(D-ribitylamino)uracil butanedionetransferase (EC 2.5.1.78), encoded by QKU20300.1.
- H+ + 2 6-7-Dimethyl-8--1-D-ribityllumazine -> Riboflavin + 4--1-D-Ribitylamino-5-aminouracil in the cytosol. 6,7-Dimethyl-8-(1-D-ribityl)lumazine:6,7-dimethyl-8-(1-D-ribityl)lumazine 2,3-butanediyltransferase (EC 2.5.1.9), encoded by QKU20409.1.
- Riboflavin + ATP -> ADP + FMN + H+ in the cytosol. ATP:riboflavin 5'-phosphotransferase (EC 2.7.1.26), encoded by QKU20177.1.
- H2O + FAD <-> AMP + FMN + 2 H+ in the cytosol. FAD nucleotidohydrolase (EC 3.6.1.18, 3.6.1.9), encoded by QKU22546.1.
- ATP + FMN -> PPi + FAD in the cytosol. ATP:FMN adenylyltransferase (EC 2.7.7.2), encoded by QKU20177.1.
- 3 H2O + GTP -> 2,5-Diamino-6-(5'-phosphoribosylamino)-4-pyrimidineone + PPi + Formate + 3 H+ in the cytosol. GTP 7,8-8,9-dihydrolase (diphosphate-forming) (EC 3.5.4.25), encoded by QKU20301.1 or QKU20551.1.
- H2O + H+ + 2,5-Diamino-6-(5'-phosphoribosylamino)-4-pyrimidineone -> 5-Amino-6--5-phosphoribosylaminouracil + NH3 in the cytosol. 2,5-Diamino-6-hydroxy-4-(5-phosphoribosylamino)-pyrimidine 2-aminohydrolase (EC 3.5.4.26), encoded by QKU20407.1.
- 5-Amino-6--5-phosphoribitylaminouracil + NADP <-> NADPH + H+ + 5-Amino-6--5-phosphoribosylaminouracil in the cytosol. 5-amino-6-(5-phosphoribitylamino)uracil:NADP+ 1'-oxidoreductase (EC 1.1.1.193), encoded by QKU20407.1.
- 2,5-diamino-6-ribitylamino-4(3H)-pyrimidinone 5'-phosphate + H2O + H+ -> NH3 + 5-Amino-6--5-phosphoribitylaminouracil in the cytosol. 2,5-diamino-6-ribitylamino-4(3H)-pyrimidinone 5'-phosphate deaminase (EC 3.5.4.-), encoded by QKU20407.1.

Genes: QKU20301.1, QKU20551.1, QKU20177.1, QKU20300.1, QKU20409.1, QKU20407.1, QKU22546.1

Subsystem: Riboflavin metabolism